bin24.mdl (vicru93/Community-scale-metabolic-modelling-in-AD): Porphyrin and chlorophyll metabolism
Organism: an organism or community that the file does not name
15 reactions.
The model file names no subsystems; reactions are grouped by the subsystem or pathway that their identifiers have in BiGG, VMH, KEGG or MetaCyc, so a group may be only a fragment of its pathway.

1. 5-aminolevulinate hydro-lyase (adding 5-aminolevulinate and cyclizing; porphobilinogen-forming), EC 4.2.1.24
   2 5-Aminolevulinate → 2 H2O + H+ + Porphobilinogen  (cytosol)
   Rhea 24067; KEGG R00036; MetaNetX MNXR103095

2. porphobilinogen:(4-[2-carboxyethyl]-3-[carboxymethyl]pyrrol-2-yl)methyltransferase (hydrolysing), EC 4.3.1.8, 2.5.1.61
   4 Porphobilinogen + H2O → Hydroxymethylbilane + 4 NH3  (cytosol)
   Rhea 13186, 13188; KEGG R00084; MetaNetX MNXR100658

3. Hydroxymethylbilane hydro-lyase(cyclizing), EC 4.2.1.75
   Hydroxymethylbilane → UroporphyrinogenIII + H2O  (cytosol)
   Rhea 18968; KEGG R03165; MetaNetX MNXR105139

4. S-Adenosyl-L-methionine:uroporphyrin-III C-methyltransferase, EC 2.1.1.107
   2 S-Adenosyl-L-methionine + UroporphyrinogenIII → 2 S-Adenosyl-homocysteine + H+ + Precorrin 2  (cytosol)
   Rhea 32460, 19090; KEGG R03194; MetaNetX MNXR105137

5. S-Adenosyl-L-methionine:uroporphyrin-III C-methyltransferase, EC 1.3.1.76
   Precorrin 2 + NAD → Sirohydrochlorin + NADH + 2 H+  (cytosol)
   Rhea 15616; KEGG R03947; MetaNetX MNXR104373

6. S-Adenosyl-L-methionine:uroporphyrin-III C-methyltransferase, EC 4.99.1.4
   Sirohydrochlorin + Fe2+ → 2 H+ + Siroheme  (cytosol)
   Rhea 24363, 24361; KEGG R02864; MetaNetX MNXR104375

7. Uroporphyrinogen-III carboxy-lyase, EC 4.1.1.37
   4 H+ + UroporphyrinogenIII → 4 CO2 + CoproporphyrinogenIII  (cytosol)
   Rhea 19866, 19868; KEGG R03197; MetaNetX MNXR105140

8. coproporphyrinogen-III:S-adenosyl-L-methionine oxidoreductase(decarboxylating), EC 1.3.98.3, 1.3.99.22
   CoproporphyrinogenIII + 2 S-Adenosyl-L-methionine → 2 CO2 + 2 L-Methionine + ProtoporphyrinogenIX + 2 5'-Deoxyadenosine  (cytosol)
   Rhea 15428, 15426; KEGG R06895; MetaNetX MNXR96881

9. ATP:cobinamide Cobeta-adenosyltransferase, EC 2.5.1.17
   ATP + H+ + Cobinamide → Triphosphate + Adenosyl cobinamide  (cytosol)
   Rhea 14728; KEGG R07268; MetaNetX MNXR110951, MNXR134792

10. rxn04413, EC 2.7.1.156
   Adenosyl cobinamide + GTP → GDP + H+ + Adenosyl cobinamide phosphate  (cytosol)
   Rhea 15766, 15768; KEGG R06558; MetaNetX MNXR110348

11. Adenosyl cobinamide phosphate guanyltransferase, EC 2.7.7.62
   Adenosyl cobinamide phosphate + GTP → Adenosylcobinamide-GDP + PPi + H+  (cytosol)
   Rhea 22715; KEGG R05222; MetaNetX MNXR95216

12. Adenosylcobalamin 5'-phosphate synthase, EC 2.7.8.26
   alpha-Ribazole + Adenosylcobinamide-GDP → H+ + GMP + Calomide  (cytosol)
   Rhea 16052; KEGG R05223; MetaNetX MNXR125857

13. Nicotinate-nucleotide:dimethylbenzimidazole phospho-D-ribosyltransferase, EC 2.4.2.21
   Nicotinate ribonucleotide + Dimethylbenzimidazole → H+ + Niacin + alpha-Ribazole 5'-phosphate  (cytosol)
   Rhea 11197, 11199; KEGG R04148; MetaNetX MNXR139254, MNXR101979

14. alpha-ribazole 5-phosphate phosphatase, EC 3.1.3.73
   alpha-Ribazole 5'-phosphate + H2O → alpha-Ribazole + Phosphate  (cytosol)
   Rhea 24459, 30370; KEGG R04594; MetaNetX MNXR104116

15. protoheme ferro-lyase (protoporphyrin-forming), EC 4.99.1.1
   Protoporphyrin + Fe2+ → Heme + 2 H+  (cytosol)
   Rhea 22586, 22587; KEGG R00310; MetaNetX MNXR99471, MNXR138966